Transport, endoplasmic reticular in Homo sapiens (part 1 of 2)
Subsystem of matlab (sysbiolux/ISB705MetabolicNetworkModeling), a genome-scale metabolic model of Homo sapiens. It holds 211 reactions and 16 genes.

- 11-Deoxycortisol [cytosol] <-> 11-Deoxycortisol [endoplasmic reticulum]. 11-Deoxycortisol Intracellular Transport, no gene assigned. unknown mechanism NJ
- 11-Deoxycorticosterone [cytosol] <-> 11-Deoxycorticosterone [endoplasmic reticulum]. 11-Deoxycorticosterone Intracellular Transport, no gene assigned. unknown mechanism NJ
- 5Alpha-Dihydrotestosterone Glucuronide [cytosol] <-> 5Alpha-Dihydrotestosterone Glucuronide [endoplasmic reticulum]. Glucuronidated Compound Transport, no gene assigned. unknown mechanism, however glucuronidated metabolites need to get out of the cell NJ
- 17Beta-Hydroxy-5Alpha-Androstan-3-One [endoplasmic reticulum] <-> 17Beta-Hydroxy-5Alpha-Androstan-3-One [cytosol]. 5 Alpha Dihydrotesterone Intracellular Transport, no gene assigned. PMID 12770731. specific mechanism not known, proton dependence for trans-mit transport has been suggested, however directionality and stoichiometry has not yet been elucidated. see PMID: 12770731 and others NJ
- 6-Beta-Hydroxy Testosterone [cytosol] <-> 6-Beta-Hydroxy Testosterone [endoplasmic reticulum]. Hydroxylated Testosterone Transport, no gene assigned. unknown mechanism, inactivated testosterone transport to get out of cell NJ
- Cholesta-5,7-Dien-3Beta-Ol [endoplasmic reticulum] <-> Cholesta-5,7-Dien-3Beta-Ol [cytosol]. Cholesterol Precursor Intracellular Transport, no gene assigned. PMID 12770731. specific mechanism not known, proton dependence for trans-mit transport has been suggested, however directionality and stoichiometry has not yet been elucidated. see PMID: 12770731 and others NJ
- Acetaldehyde [endoplasmic reticulum] <-> Acetaldehyde [cytosol]. Acetaldehyde Reversible Transport, Endoplasmatic Reticulum, no gene assigned. PMID 9028626.
- Acetyl Coenzyme A [cytosol] <-> Acetyl Coenzyme A [endoplasmic reticulum]. Acetyl Coenzyme A Transport, encoded by SLC33A1. PMID 12739170. transport between cytosol and Golgi/ER presumed presumed facilitated transport, but unknown co-substrates, see PMID: 12739170, Hirabayashi et al NJ changed name from ACCOArt to ACCOAtr for consistency - NCD
- 3Alpha-Hydroxy-5Beta-Androstan-17-One 3-Glucosiduronic Acid [cytosol] <-> 3Alpha-Hydroxy-5Beta-Androstan-17-One 3-Glucosiduronic Acid [endoplasmic reticulum]. Glucuronidated Compound Transport, no gene assigned. unknown mechanism, however glucuronidated metabolites need to get out of the cell NJ
- S-Adenosyl-L-Homocysteine [cytosol] <-> S-Adenosyl-L-Homocysteine [endoplasmic reticulum]. S-Adenosyl-L-Homocysteine Intracellular Diffusion, no gene assigned.
- S-Adenosyl-L-Methionine [cytosol] <-> S-Adenosyl-L-Methionine [endoplasmic reticulum]. S-Adenosyl-L-Methionine Intracellular Diffusion, no gene assigned.
- Androsterone 3-Glucosiduronic Acid [cytosol] <-> Androsterone 3-Glucosiduronic Acid [endoplasmic reticulum]. Glucuronidated Compound Transport, Endoplasmatic Reticulum, no gene assigned.
- Androsterone [endoplasmic reticulum] <-> Androsterone [cytosol]. Androsterone Intracellular Transport, no gene assigned. PMID 12770731. specific mechanism not known, proton dependence for trans-mit transport has been suggested, however directionality and stoichiometry has not yet been elucidated. see PMID: 12770731 and others NJ
- Arachidonate [cytosol] <-> Arachidonate [endoplasmic reticulum]. Intracellular Transport, no gene assigned. unknown mechanism, presumed diffusion NJ
- Arachidonate [cytosol] + L-Carnitine [endoplasmic reticulum] <-> L-Carnitine [cytosol] + Arachidonate [endoplasmic reticulum]. Utilized Transport, no gene assigned. PMID 17466261.
- L-Carnitine [cytosol] <-> L-Carnitine [endoplasmic reticulum]. Active Transport, no gene assigned. PMID 10460205, 1296165, 16288981, 17466261, 2199597, 6219439, 6361812, 8353366.
- L-Carnitine [cytosol] + O-Acetylcarnitine [endoplasmic reticulum] <-> O-Acetylcarnitine [cytosol] + L-Carnitine [endoplasmic reticulum]. Mitochondrial Carrier (Mc) Tcdb:2.A.29.8.3, encoded by SLC25A20. PMID 14598172, 1735445, 18406340, 1988962, 2351134, 2355017, 6361812, 7892212, 8132483.
- L-Carnitine [cytosol] + L-Palmitoylcarnitine [endoplasmic reticulum] <-> L-Palmitoylcarnitine [cytosol] + L-Carnitine [endoplasmic reticulum]. Facilitated Diffusion, no gene assigned. PMID 14598172, 1735445, 18406340, 1988962, 2351134, 2355017, 6361812, 7892212, 8132483.
- L-Carnitine [endoplasmic reticulum] + Hexadecanoate (N-C16:0) [cytosol] <-> L-Carnitine [cytosol] + Hexadecanoate (N-C16:0) [endoplasmic reticulum]. Utilized Transport, no gene assigned. PMID 17466261.
- L-Carnitine [cytosol] + Palmitoleoyl-Carnitine [endoplasmic reticulum] -> Palmitoleoyl-Carnitine [cytosol] + L-Carnitine [endoplasmic reticulum]. Facilitated Diffusion, no gene assigned. PMID 14598172, 1735445, 18406340, 1988962, 2351134, 2355017, 6361812, 7892212, 8132483.
- L-Carnitine [endoplasmic reticulum] + Octadecenoate (N-C18:1) [cytosol] <-> L-Carnitine [cytosol] + Octadecenoate (N-C18:1) [endoplasmic reticulum]. Utilized Transport, no gene assigned. PMID 17466261.
- L-Carnitine [cytosol] + Linoleyl Carnitine [endoplasmic reticulum] -> L-Carnitine [endoplasmic reticulum] + Linoleyl Carnitine [cytosol]. Facilitated Diffusion, no gene assigned. PMID 14598172, 1735445, 18406340, 1988962, 2351134, 2355017, 6361812, 7892212, 8132483.
- L-Carnitine [endoplasmic reticulum] + Stearidonic Acid C18:4, N-3 [cytosol] <-> L-Carnitine [cytosol] + Stearidonic Acid C18:4, N-3 [endoplasmic reticulum]. Utilized Transport, no gene assigned. PMID 17466261.
- L-Carnitine [endoplasmic reticulum] + Linoleate [cytosol] <-> L-Carnitine [cytosol] + Linoleate [endoplasmic reticulum]. Utilized Transport, no gene assigned. PMID 17466261.
- L-Carnitine [cytosol] + Gamma-Linolenate [endoplasmic reticulum] -> L-Carnitine [endoplasmic reticulum] + Gamma-Linolenate [cytosol]. Utilized Transport, no gene assigned. PMID 17466261.
- L-Carnitine [endoplasmic reticulum] + Hexadecenoate (N-C16:1) [cytosol] <-> L-Carnitine [cytosol] + Hexadecenoate (N-C16:1) [endoplasmic reticulum]. Utilized Transport, no gene assigned. PMID 17466261.
- L-Carnitine [cytosol] + Alpha-Linolenate [endoplasmic reticulum] -> L-Carnitine [endoplasmic reticulum] + Alpha-Linolenate [cytosol]. Utilized Transport, no gene assigned. PMID 17466261.
- L-Carnitine [cytosol] + O-Octadecanoyl-R-Carnitine [endoplasmic reticulum] <-> O-Octadecanoyl-R-Carnitine [cytosol] + L-Carnitine [endoplasmic reticulum]. HMR 2817, encoded by SLC22A5.
- Coenzyme A + O-Octadecanoyl-R-Carnitine <-> L-Carnitine + Stearoyl Coenzyme A (N-C18:0 Coenzyme A) in the endoplasmic reticulum. Carnitine O-Acetyltransferase (EC 2.3.1.7), encoded by CRAT.
- L-Carnitine [cytosol] + L-Oleoylcarnitine [endoplasmic reticulum] <-> L-Oleoylcarnitine [cytosol] + L-Carnitine [endoplasmic reticulum]. HMR 2821, encoded by SLC22A5.
- Coenzyme A + L-Oleoylcarnitine <-> L-Carnitine + Octadecenoyl Coenzyme A (N-C18:1 Coenzyme A) in the endoplasmic reticulum. Carnitine O-Acetyltransferase (EC 2.3.1.7), encoded by CRAT. PMID 1735445, 1988962, 2355017, 6361812, 7892212.
- L-Carnitine [cytosol] + Docosanoylcarnitine [endoplasmic reticulum] <-> L-Carnitine [endoplasmic reticulum] + Docosanoylcarnitine [cytosol]. HMR 2851, encoded by SLC22A5.
- Coenzyme A + Docosanoylcarnitine <-> L-Carnitine + Docosanoyl Coenzyme A in the endoplasmic reticulum. Carnitine O-Acetyltransferase (EC 2.3.1.7), encoded by CRAT.
- L-Carnitine [cytosol] + Octadecatrienoylcarnitine [endoplasmic reticulum] <-> L-Carnitine [endoplasmic reticulum] + Octadecatrienoylcarnitine [cytosol]. HMR 2857, encoded by SLC22A5.
- Coenzyme A + Octadecatrienoylcarnitine <-> L-Carnitine + Alpha-Linolenoyl Coenzyme A in the endoplasmic reticulum. Carnitine O-Acetyltransferase (EC 2.3.1.7), encoded by CRAT.
- L-Carnitine [endoplasmic reticulum] + 6Z,9Z,12Z,15Z-Octadecatetraenoylcarnitine [cytosol] <-> L-Carnitine [cytosol] + 6Z,9Z,12Z,15Z-Octadecatetraenoylcarnitine [endoplasmic reticulum]. HMR 2861, encoded by SLC22A5.
- L-Carnitine [cytosol] + Dihomo-Gamma-Linolenate [endoplasmic reticulum] -> L-Carnitine [endoplasmic reticulum] + Dihomo-Gamma-Linolenate [cytosol]. Utilized Transport, no gene assigned. PMID 17466261.
- L-Carnitine + Stearidonoyl Coenzyme A <-> Coenzyme A + 6Z,9Z,12Z,15Z-Octadecatetraenoylcarnitine in the endoplasmic reticulum. Carnitine O-Acetyltransferase (EC 2.3.1.7), encoded by CRAT.
- L-Carnitine [endoplasmic reticulum] + 5Z,8Z,11Z,14Z,17Z-Eicosapentaenoylcarnitine [cytosol] <-> L-Carnitine [cytosol] + 5Z,8Z,11Z,14Z,17Z-Eicosapentaenoylcarnitine [endoplasmic reticulum]. HMR 2865, encoded by SLC22A5.
- L-Carnitine [cytosol] + Gamma-Linolenoylcarnitine [endoplasmic reticulum] <-> L-Carnitine [endoplasmic reticulum] + Gamma-Linolenoylcarnitine [cytosol]. HMR 2884, encoded by SLC22A5.
- L-Carnitine + Eicosa-5,8,11,14,17-All-Cis-Pentaenoyl Coenzyme A <-> Coenzyme A + 5Z,8Z,11Z,14Z,17Z-Eicosapentaenoylcarnitine in the endoplasmic reticulum. Carnitine O-Acetyltransferase (EC 2.3.1.7), encoded by CRAT.
- Coenzyme A + Gamma-Linolenoylcarnitine <-> L-Carnitine + Gamma-Linolenoyl Coenzyme A in the endoplasmic reticulum. Carnitine O-Acetyltransferase (EC 2.3.1.7), encoded by CRAT.
- L-Carnitine [cytosol] + 8Z,11Z,14Z-Eicosatrienoylcarnitine [endoplasmic reticulum] <-> L-Carnitine [endoplasmic reticulum] + 8Z,11Z,14Z-Eicosatrienoylcarnitine [cytosol]. HMR 2888, encoded by SLC22A5.
- Coenzyme A + 8Z,11Z,14Z-Eicosatrienoylcarnitine <-> L-Carnitine + Dihomo-Gamma-Linolenyl Coenzyme A in the endoplasmic reticulum. Carnitine O-Acetyltransferase (EC 2.3.1.7), encoded by CRAT.
- Dihomo-Gamma-Linolenyl Coenzyme A [cytosol] <-> Dihomo-Gamma-Linolenyl Coenzyme A [endoplasmic reticulum]. Utilized Transport, no gene assigned. PMID 10049700, 10574970, 11389679, 11557028, 11564694, 12824232, 12930836, 14574404, 16288981, 911815.
- Gamma-Linolenoyl Coenzyme A [cytosol] <-> Gamma-Linolenoyl Coenzyme A [endoplasmic reticulum]. Utilized Transport, no gene assigned. PMID 10049700, 10574970, 11389679, 11557028, 11564694, 12824232, 12930836, 14574404, 16288981, 911815.
- 2 Octadecenoate (N-C18:1) [cytosol] <-> 2 Octadecenoate (N-C18:1) [endoplasmic reticulum]. Transport of Octadecenoyl Coeznyme A into the Enterocytes, encoded by FABP1. PMID 9555061, 9054409, 9082452, 20522896, 19280719. crystal structure of LFAB revealed 2 binding sites (in contrast to IFAB which has 1:1 stoichiometry) for oleate (PMID: 9054409). LFAB is expressed in liver, kidney, intestine, pancreas, stomach and lung (PMCID: PMC2670638). Once the long chain fatty acids enter the enterocytes, bind to the FABP reversibly, for transport into the E.R. to reconstitute triacylglycerols (PMID: 20522896, PMID: 19280719).
- Hexadecanoate (N-C16:0) [endoplasmic reticulum] -> Hexadecanoate (N-C16:0) [cytosol]. Palmitate Er Export, no gene assigned.
- Adenosine Triphosphate [cytosol] + Adenosine Diphosphate [endoplasmic reticulum] <-> Adenosine Diphosphate [cytosol] + Adenosine Triphosphate [endoplasmic reticulum]. ADP/ATP Transporter, Endoplasmic Reticulum, no gene assigned.
- Adenosine Triphosphate [cytosol] + Adenosine Monophosphate [endoplasmic reticulum] <-> Adenosine Monophosphate [cytosol] + Adenosine Triphosphate [endoplasmic reticulum]. AMP/ATP Transporter, Endoplasmic Reticulum, no gene assigned.
- Bis(Beta-Glucosyluronate)Bilirubin [cytosol] <-> Bis(Beta-Glucosyluronate)Bilirubin [endoplasmic reticulum]. Glucuronidated Compound Transport, no gene assigned. unknown mechanism, however glucuronidated metabolites need to get out of the cell NJ
- Mono(Glucosyluronic Acid)Bilirubin [cytosol] <-> Mono(Glucosyluronic Acid)Bilirubin [endoplasmic reticulum]. Glucuronidated Compound Transport, no gene assigned. unknown mechanism, however glucuronidated metabolites need to get out of the cell NJ
- Bilirubin [cytosol] <-> Bilirubin [endoplasmic reticulum]. Lipid, Flip-Flop Intracellular Transport, no gene assigned. PMID 12840657. cholesterol precursor, transport by "diffusion" -> actually beleived to be flip-flop mechanism (PMID: 12840657). NJ
- Sodium [cytosol] + Bilirubin [cytosol] <-> Bilirubin [endoplasmic reticulum] + Sodium [endoplasmic reticulum]. Resistance-Nodulation-Cell Division (Rnd) Tcdb:2.A.65.1.1, encoded by CP. PMID 11023036, 1554704, 18021224, 4553030, 8725559.
- Benzoate [cytosol] <-> Benzoate [endoplasmic reticulum]. Benzene Transporter, Endoplasmic Reticulum, no gene assigned.
- Orthophosphate [cytosol] + Diphosphate [cytosol] + Carbamoyl Phosphate [cytosol] <-> Carbamoyl Phosphate [endoplasmic reticulum] + Orthophosphate [endoplasmic reticulum] + Diphosphate [endoplasmic reticulum]. Carbamoyl Phosphate Transport, Endoplasmic Reticulum, no gene assigned. PMID 12192101, 8384451.
- N-Acylsphingosine [cytosol] <-> N-Acylsphingosine [endoplasmic reticulum]. Ceramide Transport Protein, encoded by CERT1. PMID 12803919, 14685229, 15596449, 15907394. non-vesicular intracellular transport of ceramide
- D-Glucosyl-N-Acylsphingosine [cytosol] <-> D-Glucosyl-N-Acylsphingosine [endoplasmic reticulum]. Ceramide Transport Protein, encoded by CERT1. PMID 12803919, 14685229, 15596449, 15907394. non-vesicular intracellular transport of glucocerebroside
- Choline [endoplasmic reticulum] <-> Choline [cytosol]. Choline Intracellular Transport, no gene assigned. unknown mechanism NJ
- Carbon Dioxide [cytosol] <-> Carbon Dioxide [endoplasmic reticulum]. CO2 Endoplasmic Reticular Transport via Diffusion, no gene assigned.
- Coenzyme A [cytosol] <-> Coenzyme A [endoplasmic reticulum]. Transport of Coenzyme A, Endoplasmatic Reticulum, no gene assigned.
- Cortisol [cytosol] <-> Cortisol [endoplasmic reticulum]. Cortisol Intracellular Transport, no gene assigned. unknown mechanism NJ
- Diglyceride [endoplasmic reticulum] -> Diglyceride [cytosol]. Transport of Diacylglycerol, Endoplasmatic Reticulum, no gene assigned.
- 3Beta-Hydroxyandrost-5-En-17-One [endoplasmic reticulum] <-> 3Beta-Hydroxyandrost-5-En-17-One [cytosol]. Dehydroepiandrosterone Transport, no gene assigned. PMID 11535246, 1588921.
- Hydroxylated Ebastine [endoplasmic reticulum] <-> Hydroxylated Ebastine [cytosol]. Transport of Hydroxylated Ebastine, no gene assigned. unknown mechanism, related cyp P450 metabolism reactions NJ
- Ebastine [endoplasmic reticulum] <-> Ebastine [cytosol]. Transport of Ebastine, no gene assigned. unknown mechanism, related cyp P450 metabolism reactions NJ
- 17Beta-Estradiol 3-Glucosiduronic Acid [cytosol] <-> 17Beta-Estradiol 3-Glucosiduronic Acid [endoplasmic reticulum]. Glucuronidated Compound Transport, no gene assigned. unknown mechanism, however glucuronidated metabolites need to get out of the cell NJ
- Estradiol [endoplasmic reticulum] <-> Estradiol [cytosol]. Transport of Estradiol, Endoplasmatic Reticulum, no gene assigned. PMID 12770731. specific mechanism not known, proton dependence for trans-mit transport has been suggested, however directionality and stoichiometry has not yet been elucidated. see PMID: 12770731 and others NJ
- 16-Glucuronide-Estriol [cytosol] <-> 16-Glucuronide-Estriol [endoplasmic reticulum]. Glucuronidated Compound Transport, no gene assigned. unknown mechanism, however glucuronidated metabolites need to get out of the cell NJ
- Estriol [endoplasmic reticulum] <-> Estriol [cytosol]. Transport of Estriol, Endoplasmatic Reticulum, no gene assigned. PMID 12770731. specific mechanism not known, proton dependence for trans-mit transport has been suggested, however directionality and stoichiometry has not yet been elucidated. see PMID: 12770731 and others NJ
- Estrone 3-Glucosiduronic Acid [cytosol] <-> Estrone 3-Glucosiduronic Acid [endoplasmic reticulum]. Glucuronidated Compound Transport, no gene assigned. unknown mechanism, however glucuronidated metabolites need to get out of the cell NJ
- Estrone [endoplasmic reticulum] <-> Estrone [cytosol]. Transport of Estrone, Endoplasmatic Reticulum, no gene assigned. PMID 12770731. specific mechanism not known, proton dependence for trans-mit transport has been suggested, however directionality and stoichiometry has not yet been elucidated. see PMID: 12770731 and others NJ
- Flavin Adenine Dinucleotide Reduced [cytosol] -> Flavin Adenine Dinucleotide Reduced [endoplasmic reticulum]. Transport of FADH2, Endoplasmic Reticulum, no gene assigned. diffusion - but unidirectional uptake into ER (to avoid loops w/ NAD/NADP) NJ
- Flavin Adenine Dinucleotide Oxidized [endoplasmic reticulum] -> Flavin Adenine Dinucleotide Oxidized [cytosol]. Transport of FAD, Endoplasmic Reticulum, no gene assigned. diffusion - but unidirectional output from ER (to avoid loops w/ NAD/NADP) NJ
- Formate [cytosol] <-> Formate [endoplasmic reticulum]. Transport of Formate, Endoplasmatic Reticulum, no gene assigned.
- D-Glucose 6-Phosphate [cytosol] <-> D-Glucose 6-Phosphate [endoplasmic reticulum]. Glucose 6-Phosphate Endoplasmic Reticular Transport via Diffusion, encoded by SLC37A4. PMID 11032333, 11140953, 11879177, 9428641.
- Glucosaminyl-Acylphosphatidylinositol [cytosol] -> Glucosaminyl-Acylphosphatidylinositol [endoplasmic reticulum]. Glucosaminyl-Acylphosphatidylinositol Flippase, Endoplasmatic Reticulum, no gene assigned. PMID 14517336.
- D-Glucurono-6,3-Lactone [cytosol] <-> D-Glucurono-6,3-Lactone [endoplasmic reticulum]. D-Glucurono-6, 3-Lactone Transport, Endoplasmic Reticulum, no gene assigned. PMID 3779687.
- D-Glucose [cytosol] <-> D-Glucose [endoplasmic reticulum]. Glucose Transport, Endoplasmic Reticulum, no gene assigned. PMID 11879177.
- D-Glucuronate [cytosol] -> D-Glucuronate [endoplasmic reticulum]. Glucuronate Endoplasmic Reticular Transport, no gene assigned.
- L-Glutamate [cytosol] <-> L-Glutamate [endoplasmic reticulum]. Intracellular Transport, no gene assigned. unknown mechanism, needed to transport glu-L out of ER in conversion of leuktrC4-> leuktrD4 NJ
- Reduced Glutathione [cytosol] <-> Reduced Glutathione [endoplasmic reticulum]. Glutathione Transport via Diffusion, no gene assigned. unknown mechanism - NJ
- L-Gulono-1,4-Lactone [cytosol] -> L-Gulono-1,4-Lactone [endoplasmic reticulum]. Gulonolactone Endoplasmic Reticular Transport, no gene assigned. PMID 11458272.
- L-Gulonate [endoplasmic reticulum] -> L-Gulonate [cytosol]. L-Gulonate Endoplasmic Reticular Export, no gene assigned.
- Water [cytosol] <-> Water [endoplasmic reticulum]. H2O Endoplasmic Reticulum Transport, no gene assigned.
- 4-Hydroxyestradiol [cytosol] <-> 4-Hydroxyestradiol [endoplasmic reticulum]. Hydroxylated Estrogen Derivative Transport, no gene assigned. unknown mechanism, hydroxylated (inactivated) estrogen derivative needs to be transported out of the cell NJ
- Proton [cytosol] <-> Proton [endoplasmic reticulum]. H Transporter, Endoplasmic Reticulum, no gene assigned.
- Leukotriene A4 [cytosol] <-> Leukotriene A4 [endoplasmic reticulum]. Transport of Leukotriene Intracellular, no gene assigned. unknown mechanism, presumed diffusion NJ
- Leukotriene B4 [cytosol] <-> Leukotriene B4 [endoplasmic reticulum]. Transport of Leukotriene B4, Endoplasmatic Reticulum, no gene assigned. unknown mechanism, presumed diffusion NJ
- Leukotriene D4 [cytosol] <-> Leukotriene D4 [endoplasmic reticulum]. Transport of Leukotriene D4, Endoplasmatic Reticulum, no gene assigned. unknown mechanism, presumed diffusion NJ
- Nicotinamide Adenine Dinucleotide - Reduced [cytosol] -> Nicotinamide Adenine Dinucleotide - Reduced [endoplasmic reticulum]. NADH Transporter, Endoplasmic Reticulum, no gene assigned. diffusion - but unidirectional uptake into ER (to avoid loops w/ NAD/NADP) NJ
- Nicotinamide Adenine Dinucleotide Phosphate - Reduced [cytosol] -> Nicotinamide Adenine Dinucleotide Phosphate - Reduced [endoplasmic reticulum]. Transport of NADPH, Endoplasmic Reticulum, no gene assigned. diffusion - but unidirectional uptake into ER (to avoid loops w/ NAD/NADP) NJ
- Nicotinamide Adenine Dinucleotide Phosphate [endoplasmic reticulum] -> Nicotinamide Adenine Dinucleotide Phosphate [cytosol]. Transport of NADP, Endoplasmic Reticulum, no gene assigned. diffusion - but unidirectional output from ER (to avoid loops w/ NAD/NADP) NJ
- Nicotinamide Adenine Dinucleotide [endoplasmic reticulum] -> Nicotinamide Adenine Dinucleotide [cytosol]. Transport of NAD, Endoplasmic Reticulum, no gene assigned. diffusion - but unidirectional output from ER (to avoid loops w/ NAD/NADP) NJ
- Oxygen [cytosol] <-> Oxygen [endoplasmic reticulum]. Transport of Oxygen, Endoplasmic Reticulum, no gene assigned.
- Phosphatidate [cytosol] <-> Phosphatidate [endoplasmic reticulum]. Phosphatidate Scramblase, no gene assigned. PMID 10856717.
- Phosphatidylcholine [cytosol] <-> Phosphatidylcholine [endoplasmic reticulum]. Phosphatidylcholine Scramblase, no gene assigned. PMID 10856717.
- Phosphatidylethanolamine [cytosol] <-> Phosphatidylethanolamine [endoplasmic reticulum]. Phosphatidylethanolamine Scramblase, no gene assigned. PMID 10856717, 15311932.
- 2 Phosphatidylethanolamine [cytosol] <-> 2 Phosphatidylethanolamine [endoplasmic reticulum]. Transport of Lysophosphatidylethanolamine, encoded by FABP1. PMID 9555061, 9054409, 9082452, 20522896, 19280719. crystal structure of LFAB revealed 2 binding sites (in contrast to IFAB which has 1:1 stoichiometry) for oleate (PMID: 9054409). LFAB is expressed in liver, kidney, intestine, pancreas, stomach and lung (PMCID: PMC2670638). Once the long chain fatty acids enter the enterocytes, bind to the FABP reversibly, for transport into the E.R. to reconstitute triacylglycerols (PMID: 20522896, PMID: 19280719).
- Orthophosphate [endoplasmic reticulum] <-> Orthophosphate [cytosol]. Phosphate Transport, Endoplasmic Reticulum, encoded by SLC37A4. PMID 11879177.
- Diphosphate [cytosol] <-> Diphosphate [endoplasmic reticulum]. Diphosphate Transporter, Endoplasmic Reticulum, no gene assigned.
- Pregnenolone [cytosol] <-> Pregnenolone [endoplasmic reticulum]. Transport of Pregnenolone, Endoplasmatic Reticulum, no gene assigned. unknown mechanism NJ
- Prostaglandin I2 [cytosol] <-> Prostaglandin I2 [endoplasmic reticulum]. Prostaglandin I2 Transport, Endoplasmatic Reticulum, no gene assigned. PMID 12827517, 12883891, 9187257.
- 13-Cis-Retinoyl Glucuronide [endoplasmic reticulum] -> 13-Cis-Retinoyl Glucuronide [cytosol]. Retinoyl Glucuronide Efflux (13-Cis) from Er, no gene assigned. PMID 14704335, 2324641.
- 13-Cis-Retinoyl Glucuronide [cytosol] -> 13-Cis-Retinoyl Glucuronide [extracellular space]. Retinoyl Glucuronide Efflux (13-Cis), no gene assigned. PMID 14704335, 2324641.
- Retinoyl Glucuronide [endoplasmic reticulum] -> Retinoyl Glucuronide [cytosol]. Retinoyl Glucuronide Efflux from Er, no gene assigned. PMID 14704335, 2324641.
- All-Trans-Retinoate [cytosol] -> All-Trans-Retinoate [endoplasmic reticulum]. Retinoic Acid Transport in Er, no gene assigned. PMID 14704335.
- 13-Cis-Retinoate [cytosol] -> 13-Cis-Retinoate [endoplasmic reticulum]. Retinoic Acid Transport in Er (13-Cis), no gene assigned. PMID 14704335.
- (2S,3R)-2-Azaniumyl-3-Hydroxyoctadecyl Phosphate [cytosol] <-> (2S,3R)-2-Azaniumyl-3-Hydroxyoctadecyl Phosphate [endoplasmic reticulum]. Transport of (2S,3R)-2-Azaniumyl-3-Hydroxyoctadecyl Phosphate, no gene assigned. PMID 15052333, 15585321. unknown mechanism for transport, may be vesicular/caveolar/other ... intracellular transport and extracellular export mechanisms must exist - see for example: PMID: 15585321 NJ
- Sphinganine [endoplasmic reticulum] <-> Sphinganine [cytosol]. Sphinganine Intracellular Transport, no gene assigned. unknown mechanism - reflects interaction between different stages of endosomes and cytoplasm NJ
- Sphingosine [cytosol] <-> Sphingosine [endoplasmic reticulum]. Sphingosine Intracellular Transport, no gene assigned. unknown mechanism, however sphingosine manages to get in different compartments of cells. NOT presumed to be flip-flop. NJ
- Sphingosine 1-Phosphate [cytosol] <-> Sphingosine 1-Phosphate [endoplasmic reticulum]. Sphingosine-1-Phosphate Transport, no gene assigned. PMID 15052333, 15585321, 10751414. unknown mechanism, however sphs1p is known to have intracellular and extracellular activity and signal transduction functions (PMID: 10751414 or PMID: 15585321). NJ
- Testosterone 3-Glucosiduronic Acid [cytosol] <-> Testosterone 3-Glucosiduronic Acid [endoplasmic reticulum]. Glucuronidated Compound Transport, no gene assigned. unknown mechanism, however glucuronidated metabolites need to get out of the cell NJ
- Testosterone [endoplasmic reticulum] <-> Testosterone [cytosol]. Testosterone Intracellular Transport, no gene assigned. PMID 12770731. specific mechanism not known, proton dependence for trans-mit transport has been suggested, however directionality and stoichiometry has not yet been elucidated. see PMID: 12770731 and others NJ
- Thromboxane A2 [cytosol] <-> Thromboxane A2 [endoplasmic reticulum]. Thromboxane A2 Intracellular Transport, no gene assigned. unknown mechanism for transport - known to be secreted from cells - unknown mechanism or pathway, TXA2tr -> TXA2te to get to EC space NJ
- 7Alpha,12Alpha-Dihydroxycholest-4-En-3-One [cytosol] <-> 7Alpha,12Alpha-Dihydroxycholest-4-En-3-One [endoplasmic reticulum]. Lipid, Flip-Flop Intracellular Transport, no gene assigned. PMID 12840657. cholesterol precursor, transport by "diffusion" -> actually beleived to be flip-flop mechanism (PMID: 12840657). NJ